One subsystem of Draft network from reut, a genome-scale metabolic model of Ralstonia pseudosolanacearum GMI1000: 3 reactions and 5 genes.

1. 3-isopropylmalate/(R)-2-methylmalate dehydratase, EC 4.2.1.33
   r2mm → 2mm + H2O  (cytosol)
   Genes: (RSc1990 and RSc1989) or (no_ortholog and no_ortholog) or (no_ortholog and no_ortholog) or (no_ortholog and no_ortholog) or (no_ortholog and no_ortholog)

2. 3-isopropylmalate/(R)-2-methylmalate dehydratase, EC 4.2.1.33
   2mm + H2O → e3mm  (cytosol)
   Genes: (RSc1990 and RSc1989) or (no_ortholog and no_ortholog) or (no_ortholog and no_ortholog) or (no_ortholog and no_ortholog) or (no_ortholog and no_ortholog)

3. 3-isopropylmalate dehydrogenase, EC 1.1.1.85
   Nicotinamide adenine dinucleotide + e3mm → Nicotinamide adenine dinucleotide - reduced + CO2 + obut  (cytosol)
   Genes: (RSc1988) or (RSp0996)

Subsystem: Valine, Leucine and Isoleucine Biosynthesis